One subsystem of EMBL GEMs Actinomyces johnsonii F0542, a genome-scale metabolic model of Actinomyces johnsonii F0542: 3 reactions and 3 genes.
The model file names no subsystems; reactions are grouped by the subsystem or pathway that their identifiers have in BiGG, VMH, KEGG or MetaCyc, so a group may be only a fragment of its pathway.

reaction | equation | compartment | EC | gene rule | PMID
Alcohol dehydrogenase  glycerol  NADP | D-Glyceraldehyde + H+ + Nicotinamide adenine dinucleotide phosphate - reduced → Glycerol + Nicotinamide adenine dinucleotide phosphate | cytosol | 1.1.1.72 | WP_009232855.1 or WP_021608922.1 | -
Dihydroxyacetone kinase | ATP + Dihydroxyacetone → ADP + Dihydroxyacetone phosphate + H+ | cytosol | 2.7.1.29 | WP_034474255.1 | -
D-Glyceraldehyde dehydrogenase | D-Glyceraldehyde + H2O + Nicotinamide adenine dinucleotide → (R)-Glycerate + 2 H+ + Nicotinamide adenine dinucleotide - reduced | cytosol | 1.2.1.3 | - | -

Genes: WP_009232855.1, WP_021608922.1, WP_034474255.1

Subsystem: Glycerolipid metabolism